2016_01_11_model (marichards/methanococcus): De Novo Purine Biosynthesis
Organism: an organism or community that the file does not name
12 reactions and 12 genes.

- H2O + IMP <-> FAICAR in the cytosol. IMP 1,2-hydrolase (decyclizing) (EC 3.5.4.10), encoded by mmp1373 or mmp1310. KEGG R01127.
- AICAR + 5-Formyl-H4MPT <-> H4MPT + FAICAR in the cytosol. Formyl-H4MPT AICAR Formyltransferase, no gene assigned.
- Adenylosuccinate <-> Fumarate + AMP in the cytosol. N6-(1,2-Dicarboxyethyl)AMP AMP-lyase (EC 4.3.2.2), encoded by mmp0971. KEGG R01083.
- SAICAR <-> Fumarate + AICAR in the cytosol. 1-(5'-Phosphoribosyl)-5-amino-4-(N-succinocarboxamide)-imidazole (EC 4.3.2.2), encoded by mmp0971. KEGG R04559.
- H2O + L-Glutamine + PRPP -> PPi + L-Glutamate + 5-Phosphoribosylamine in the cytosol. 5-Phosphoribosylamine:pyrophosphate phosphoribosyltransferase (EC 2.4.2.14), encoded by mmp1146. KEGG R01072.
- ATP + Glycine + 5-Phosphoribosylamine -> H+ + Phosphate + ADP + GAR in the cytosol. 5-Phospho-D-ribosylamine:glycine ligase (ADP-forming) (EC 6.3.4.13), encoded by mmp0392. KEGG R04144.
- Formate + ATP + GAR -> H+ + Phosphate + ADP + N-Formyl-GAR in the cytosol. glycinamide ribonucleotide transformylase (EC 2.1.2.-), encoded by mmp0123. KEGG R06974.
- H2O + ATP + L-Glutamine + N-Formyl-GAR -> H+ + Phosphate + ADP + 5'-Phosphoribosylformylglycinamidine + L-Glutamate in the cytosol. 5'-Phosphoribosylformylglycinamide:L-glutamine amido-ligase (EC 6.3.5.3), encoded by mmp0178 or mmp0179. KEGG R04463.
- ATP + 5'-Phosphoribosylformylglycinamidine <-> H+ + Phosphate + ADP + AIR in the cytosol. 2-(Formamido)-N1-(5-phosphoribosyl)acetamidine cyclo-ligase (EC 6.3.3.1), encoded by mmp1254 or mmp0882. KEGG R04208.
- ATP + AIR + H2CO3 -> H+ + Phosphate + 5'-Phosphoribosyl-4-carboxy-5-aminoimidazole + ADP in the cytosol. NCAIR synthetase and NCAIR mutase, encoded by mmp0282.
- 5'-Phosphoribosyl-4-carboxy-5-aminoimidazole + ATP + L-Aspartate <-> 2 H+ + Phosphate + ADP + SAICAR in the cytosol. 1-(5-Phosphoribosyl)-5-amino-4-carboxyimidazole:L-aspartate ligase (EC 6.3.2.6), encoded by mmp0540. KEGG R04591.
- H+ + 5'-Phosphoribosyl-4-carboxy-5-aminoimidazole -> CO2 + AIR in the cytosol. 1-(5-Phospho-D-ribosyl)-5-amino-4-imidazolecarboxylate carboxy-lyase (EC 4.1.1.21), encoded by mmp0282. KEGG R04209.